Cardiolipin Biosynthesis CL(20:3(11Z,14Z,17Z)/16:0/18:2(9Z,12Z)/18:2(9Z,12Z)) (SMP0312483)

Organism: Mus musculus
Category: Metabolite Pathway / Metabolic

Summary:
Cardiolipin (CL) is an important component of the inner mitochondrial membrane where it constitutes about 20% of the total lipid composition. It is essential for the optimal function of numerous enzymes that are involved in mitochondrial energy metabolism (Wikipedia). Cardiolipin biosynthesis occurs mainly in the mitochondria, but there also exists an alternative synthesis route for CDP-diacylglycerol that takes place in the endoplasmic reticulum. This second route may supplement this pathway. All membrane-localized enzymes are coloured dark green in the image. First, dihydroxyacetone phosphate (or glycerone phosphate) from glycolysis is used by the cytosolic enzyme glycerol-3-phosphate dehydrogenase [NAD(+)] to synthesize sn-glycerol 3-phosphate. Second, the mitochondrial outer membrane enzyme glycerol-3-phosphate acyltransferase esterifies an acyl-group to the sn-1 position of sn-glycerol 3-phosphate to form 1-acyl-sn-glycerol 3-phosphate (lysophosphatidic acid or LPA). Third, the enzyme 1-acyl-sn-glycerol-3-phosphate acyltransferase converts LPA into phosphatidic acid (PA or 1,2-diacyl-sn-glycerol 3-phosphate) by esterifying an acyl-group to the sn-2 position of the glycerol backbone. PA is then transferred to the inner mitochondrial membrane to continue cardiolipin synthesis. Fourth, magnesium-dependent phosphatidate cytidylyltransferase catalyzes the conversion of PA into CDP-diacylglycerol. Fifth, CDP-diacylglycerol--glycerol-3-phosphate 3-phosphatidyltransferase synthesizes phosphatidylglycerophosphate (PGP). Sixth, phosphatidylglycerophosphatase and protein-tyrosine phosphatase dephosphorylates PGP to form phosphatidylglycerol (PG). Last, cardiolipin synthase catalyzes the synthesis of cardiolipin by transferring a phosphatidyl group from a second CDP-diacylglycerol to PG. It requires a divalent metal cation cofactor.

References:
PMID 3027100, PMID 3755721, PMID 3015943, PMID 1721057, PMID 16682971, PMID 16141072